One subsystem of Brevundimonas-naejangsanensis (paromita98/RECONSTRUCTION-OF-GENOME-SCALE-METABOLIC-MODEL), a genome-scale metabolic model of Brevundimonas naejangsanensis: 6 reactions and 13 genes.

1. acetyl-CoA:phosphate acetyltransferase, EC 2.3.1.8
   Phosphate + Acetyl-CoA <=> CoA + Acetylphosphate  (cytosol)

2. ATP:acetate phosphotransferase, EC 2.7.2.15, 2.7.2.1
   ATP + Acetate <=> ADP + Acetylphosphate  (cytosol)
   Genes: NZ_CP032707_1_1821008_1819830

3. Acetyl-CoA:acetyl-CoA C-acetyltransferase, EC 2.3.1.9
   2 Acetyl-CoA <=> CoA + Acetoacetyl-CoA  (cytosol)
   Genes: NZ_CP032707_1_1318063_1319265 or NZ_CP032707_1_193219_192020 or NZ_CP032707_1_2505423_2504272 or NZ_CP032707_1_649706_648540 or NZ_CP032707_1_850440_851642

4. Butanoyl-CoA:acetoacetate CoA-transferase, EC 2.8.3.9
   Acetoacetate + Butyryl-CoA <=> Acetoacetyl-CoA + Butyrate  (cytosol)
   Genes: NZ_CP032707_1_1317355_1317981 or NZ_CP032707_1_1968289_1967666

5. Butyryl-CoA dehydrogenase (Etf complex), EC 1.3.1.109
   2 NADH + Crotonyl-CoA + 2 Oxidizedferredoxin => 2 NAD + Butyryl-CoA + 2 Reducedferredoxin  (cytosol)
   Genes: NZ_CP032707_1_199520_200623 or NZ_CP032707_1_2055313_2054186 or NZ_CP032707_1_2957477_2956359 or NZ_CP032707_1_605490_606539

6. butanoyl-CoA:acetyl-CoA C-butanoyltransferase, EC 2.3.1.9, 2.3.1.16
   Acetyl-CoA + Butyryl-CoA <=> CoA + 3-Oxohexanoyl-CoA  (cytosol)
   Genes: NZ_CP032707_1_1318063_1319265 or NZ_CP032707_1_649730_648540

Subsystem: L-lysine fermentation to acetate and butanoate